One subsystem of AGORA 1.03 Bacteroides thetaiotaomicron VPI-5482, a genome-scale metabolic model of Bacteroides thetaiotaomicron VPI-5482: 17 reactions and 38 genes.

1. N-acetylgalactosamine kinase (6-phosphate)
   N-acetyl-D-galactosamine + ATP => N-Acetyl-D-galactosamine 6-phosphate + ADP + H+  (cytosol)

2. N-acetylgalactosamine-6-phosphate amidohydrolase
   N-Acetyl-D-galactosamine 6-phosphate + H2O => acetate + D-galactosamine-6-phosphate  (cytosol)

3. Galactosamine-6-phosphate deaminase
   D-galactosamine-6-phosphate + H2O => Ammonium + D-Tagatose 6-phosphate  (cytosol)

4. Hexosaminidase, EC 3.2.1.52
   N,N-diacetylchitobiose + H2O <=> 2 N-acetyl-D-glucosamine  (cytosol)
   Genes: 6666666.58896.peg.2631 or 6666666.58896.peg.4683 or 6666666.58896.peg.1105 or 6666666.58896.peg.532 or 6666666.58896.peg.1735 or 6666666.58896.peg.2610 or 6666666.58896.peg.482 or 6666666.58896.peg.3396 or 6666666.58896.peg.4121 or 6666666.58896.peg.3841 or 6666666.58896.peg.4985 or 6666666.58896.peg.4625 or 6666666.58896.peg.1729 or 6666666.58896.peg.478 or 6666666.58896.peg.481

5. N-Acetylglucosamine 2-Epimerase, EC 5.1.3.8
   N-acetyl-D-glucosamine <=> N-acetyl-D-mannosamine  (cytosol)
   Genes: 6666666.58896.peg.475 or 6666666.58896.peg.3848 or 6666666.58896.peg.458

6. N-acetylneuraminate synthase
   N-acetyl-D-mannosamine + H2O + Phosphoenolpyruvate => N-acetylneuraminate + phosphate  (cytosol)
   Genes: 6666666.58896.peg.1825

7. UDP-N-acetyl-D-glucosamine 2-epimerase (Hydrolysis), EC 3.2.1.183, 5.1.3.14, 5.1.3.7
   H2O + UDP-N-acetyl-alpha-D-glucosamine(2-) <=> N-acetyl-D-mannosamine + H+ + UDP  (cytosol)
   Genes: 6666666.58896.peg.405 or 6666666.58896.peg.3142 or 6666666.58896.peg.630 or 6666666.58896.peg.1280 or 6666666.58896.peg.1279

8. N-Acetylglucosamine Kinase, EC 2.7.1.59
   N-acetyl-D-glucosamine + ATP => N-acetyl-D-glucosamine 6-phosphate(2-) + ADP + H+  (cytosol)

9. N-Acetylglucosamine-6-Phosphate Deacetylase, EC 3.5.1.25
   N-acetyl-D-glucosamine 6-phosphate(2-) + H2O => acetate + D-Glucosamine 6-phosphate  (cytosol)
   Genes: 6666666.58896.peg.3831 or 6666666.58896.peg.711 or 6666666.58896.peg.712

10. Glucosamine-6-Phosphate Deaminase, EC 3.5.99.6
   D-Glucosamine 6-phosphate + H2O => D-Fructose 6-phosphate + Ammonium  (cytosol)
   Genes: 6666666.58896.peg.3844 or (6666666.58896.peg.4401 or 6666666.58896.peg.3830 or 6666666.58896.peg.276)

11. Glutamine-Fructose-6-Phosphate Transaminase, EC 2.6.1.16
   D-Fructose 6-phosphate + L-glutamine => D-Glucosamine 6-phosphate + L-glutamate(1-)  (cytosol)
   Genes: 6666666.58896.peg.582

12. Hexokinase (D-Glucosamine:ATP), EC 2.7.1.1, 2.7.1.8
   ATP + D-Glucosamine => ADP + D-Glucosamine 6-phosphate + H+  (cytosol)

13. UDP-N-Acetylglucosamine Diphosphorylase, EC 2.7.7.23
   N-Acetyl-D-glucosamine 1-phosphate + H+ + UTP => Diphosphate + UDP-N-acetyl-alpha-D-glucosamine(2-)  (cytosol)
   Genes: 6666666.58896.peg.547

14. UDP-N-acetylglucosamine 2-epimerase, EC 5.1.3.14
   UDP-N-acetyl-alpha-D-glucosamine(2-) <=> UDP-N-acetyl-D-mannosamine  (cytosol)
   Genes: 6666666.58896.peg.405 or 6666666.58896.peg.3142 or 6666666.58896.peg.630 or 6666666.58896.peg.1280 or 6666666.58896.peg.1279

15. UDP-N-Acetylglucosamine 4-Epimerase, EC 5.1.3.2, 5.1.3.7
   UDP-N-acetyl-alpha-D-glucosamine(2-) <=> UDP-N-acetyl-D-galactosamine(2-)  (cytosol)
   Genes: 6666666.58896.peg.3083 or 6666666.58896.peg.655

16. UDP-N-acetylglucosamine acyltransferase, EC 2.3.1.129
   (R)-3-Hydroxytetradecanoyl-[acyl-carrier protein] + UDP-N-acetyl-alpha-D-glucosamine(2-) <=> acyl carrier protein + UDP-3-O-(3-hydroxytetradecanoyl)-N-acetylglucosamine  (cytosol)
   Genes: 6666666.58896.peg.4485 or 6666666.58896.peg.3566

17. UDP-N-acetylglucosamine 1-carboxyvinyltransferase (EC 2.5.1.7)
   Phosphoenolpyruvate + UDP-N-acetyl-alpha-D-glucosamine(2-) <=> phosphate + UDP-N-acetyl-3-O-(1-carboxyvinyl)-D-glucosamine  (cytosol)
   Genes: 6666666.58896.peg.2149

Subsystem: Aminosugar metabolism